One subsystem of KG1 (YunliEricHsieh/IMIC), a genome-scale metabolic model of an organism or community that the file does not name: 15 reactions and 11 genes.
The model file names no subsystems; reactions are grouped by the subsystem or pathway that their identifiers have in BiGG, VMH, KEGG or MetaCyc, so a group may be only a fragment of its pathway.

- 4 H+ + UroporphyrinogenI -> 4 CO2 + CoproporphyrinogenI in the cytosol. Uroporphyrinogen I carboxy-lyase (EC 4.1.1.37), encoded by gene-HLX43_15595.
- ATP + H+ + Cob(I)yrinate diamide -> Triphosphate + Adenosyl cobyrinate diamide in the cytosol. ATP:cob(I)yrinic acid-a,c-diamide Cobeta-adenosyltransferase (EC 2.5.1.17), encoded by gene-HLX43_06150.
- 2 ATP + Reduced-Flavoproteins + 2 Cbi(II) <-> 3 H+ + 2 Triphosphate + 2 Adenosyl cobinamide + Oxidized-Flavoproteins in the cytosol. rxn42230_c0 (EC 2.5.1.17), encoded by gene-HLX43_06150.
- 2 5-Aminolevulinate -> 2 H2O + H+ + Porphobilinogen in the cytosol. 5-aminolevulinate hydro-lyase (adding 5-aminolevulinate and cyclizing; porphobilinogen-forming) (EC 4.2.1.24), encoded by gene-HLX43_05745.
- H2O + 4 Porphobilinogen -> 4 NH3 + Hydroxymethylbilane in the cytosol. porphobilinogen:(4-[2-carboxyethyl]-3-[carboxymethyl]pyrrol-2-yl)methyltransferase (hydrolysing) (EC 2.5.1.61, 4.3.1.8), encoded by gene-HLX43_05735.
- Hydroxymethylbilane <-> H2O + UroporphyrinogenIII in the cytosol. Hydroxymethylbilane hydro-lyase(cyclizing) (EC 4.2.1.75), encoded by gene-HLX43_05740.
- 4 H+ + UroporphyrinogenIII -> 4 CO2 + CoproporphyrinogenIII in the cytosol. Uroporphyrinogen-III carboxy-lyase (EC 4.1.1.37), encoded by gene-HLX43_15595.
- NAD + Precorrin 2 <-> NADH + 2 H+ + Sirohydrochlorin in the cytosol. S-Adenosyl-L-methionine:uroporphyrin-III C-methyltransferase (EC 1.3.1.76), encoded by gene-HLX43_00930.
- 2 H+ + Siroheme <-> Sirohydrochlorin + Fe2+ in the cytosol. S-Adenosyl-L-methionine:uroporphyrin-III C-methyltransferase (EC 4.99.1.4), encoded by gene-HLX43_00925.
- O2 + 4 H+ + 4 Fe2+ -> 2 H2O + 4 fe3 in the cytosol. Fe(II):oxygen oxidoreductase (EC 1.16.3.1), encoded by gene-HLX43_02050.
- 5-Aminolevulinate <-> L-Glutamate1-semialdehyde in the cytosol. (S)-4-Amino-5-oxopentanoate 4,5-aminomutase (EC 5.4.3.8), encoded by gene-HLX43_06160 and gene-HLX43_05750.
- ATP + H+ + Cobinamide -> Triphosphate + Adenosyl cobinamide in the cytosol. ATP:cobinamide Cobeta-adenosyltransferase (EC 2.5.1.17), encoded by gene-HLX43_06150.
- 3 O2 + 2 ProtoporphyrinogenIX -> 6 H2O + 2 Protoporphyrin in the cytosol. Protoporphyrinogen-IX:oxygen oxidoreductase (EC 1.3.3.4), encoded by gene-HLX43_15565.
- 3 O2 + ProtoporphyrinogenIX <-> 3 H2O2 + Protoporphyrin in the cytosol. protoporphyrinogen oxidase (EC 1.3.3.4), encoded by gene-HLX43_15565.
- ATP + Cbl -> Calomide + Triphosphate in the cytosol. ATP:cob(I)alamin Co-beta-adenosyltransferase (EC 2.5.1.17), encoded by gene-HLX43_06150.

Subsystem: Porphyrin and chlorophyll metabolism